One subsystem of Arnold2014_M_Cntl (HAHerrmann/FluxSamplingCol0Fum2), a genome-scale metabolic model of Arabidopsis thaliana: 4 reactions and 11 genes.

1. ATP sulfurylase, EC 2.7.7.4
   Sulfate + ATP => Adenosine 5-phosphosulfate + Diphosphate, Pyrophosphate  (chloroplast)
   Genes: 4*(APS1 [AT3G22890] or APS2 [AT1G19920] or APS3 [AT4G14680] or APS4 [AT5G43780])

2. APS reductase, EC 1.8.4.9
   Adenosine 5-phosphosulfate + 2 Glutathione => Sulfite + Glutathione disulfide + H+, proton + Adenosine 5-phosphate  (chloroplast)
   Genes: APR1 [AT4G04610] or APR2 [AT1G62180] or APR3 [AT4G21990]

3. GSSG reductase, EC 1.8.1.7
   H+, proton + Glutathione disulfide + NADPH => 2 Glutathione + NADP+  (chloroplast)
   Genes: 2*(GR [AT3G54660])

4. SO3 reductase, EC 1.8.7.1
   3 Reduced ferredoxin + Sulfite + 7 H+, proton => 3 H2O, water + Hydrogen sulfide + 3 Oxidized ferredoxin  (chloroplast)
   Genes: SIR [AT5G04590]

Genes: 4*, APS1, APS2, APS3, APS4, APR1, APR2, APR3, 2*, GR, SIR

Subsystem: sulfur assimilation